# Metabolic pathways - Pyrgilauda ruficollis (rufous-necked snowfinch) (part 14 of 14)
KEGG pathway pruf01100
Organism: Pyrgilauda ruficollis (rufous-necked snowfinch) (Eukaryotes > Animals > Birds > Passeriformes)
The steps and any description are KEGG's general ones. This genome's genes are matched to them by orthology.

Further reactions:
- 1-(1-Alkenyl)-sn-glycero-3-phosphoethanolamine <=> O-1-Alk-1-enyl-2-acyl-sn-glycero-3-phosphoethanolamine. O-1-Alk-1-enyl-2-acyl-sn-glycero-3-phosphoethanolamine + H2O <=> 1-(1-Alkenyl)-sn-glycero-3-phosphoethanolamine + Carboxylate (R07379, EC 3.1.1.4). Catalysed by secretory phospholipase A2: PLA2G10, 121351392, 121351398, 121351592, PLA2G12B, PLA2G12A, PROCA1, PLA2G3, PLA2G1B; phospholipase B1, membrane-associated: PLB1; cytosolic phospholipase A2: PLA2G4F, 121349471, 121349479, 121349480, 121349482, 121349505, 121349541, 121349542, 121349543, PLA2G4A; calcium-independent phospholipase A2: PLA2G6.
- 1-(1-Alkenyl)-sn-glycero-3-phosphoethanolamine <=> 1-(1-Alkenyl)-sn-glycerol. 1-(1-Alkenyl)-sn-glycero-3-phosphoethanolamine + H2O <=> 1-(1-Alkenyl)-sn-glycerol + Ethanolamine phosphate (R07380, EC 3.1.4.-). Catalysed by ectonucleotide pyrophosphatase/phosphodiesterase family member 6: ENPP6 (121360265).
- 1-(1-Alkenyl)-sn-glycero-3-phosphoethanolamine <=> 1-(1-Alkenyl)-sn-glycero-3-phosphate. 1-(1-Alkenyl)-sn-glycero-3-phosphoethanolamine + H2O <=> 1-(1-Alkenyl)-sn-glycero-3-phosphate + Ethanolamine (R07388, EC 3.1.4.39). Catalysed by ectonucleotide pyrophosphatase/phosphodiesterase family member 2: ENPP2 (121355438); lysophospholipase D: GDPD1 (121361762).
- 4-Fluoromuconolactone <=> 2-Maleylacetate. 4-Fluoromuconolactone + H2O <=> 2-Maleylacetate + Hydrofluoric acid (R08121, EC 3.1.1.45). Catalysed by carboxymethylenebutenolidase: 121358090, 121358101.
- 9-cis-Retinol <=> 9-cis-Retinal. 9-cis-Retinol + NAD+ <=> 9-cis-Retinal + NADH + H+ (R08382, EC 1.1.1.315). Catalysed by 11-cis-retinol dehydrogenase / 3alpha-hydroxysteroid dehydrogenase: 121352058.
- 9-cis-Retinal <=> 9-cis-Retinoic acid. 9-cis-Retinal + Oxygen + H2O <=> 9-cis-Retinoic acid + Hydrogen peroxide (R08384, EC 1.2.3.1). Catalysed by aldehyde oxidase: AOX1.
- 9-cis-Retinal <=> 9-cis-Retinoic acid. 9-cis-Retinal + NAD+ + H2O <=> 9-cis-Retinoic acid + NADH + H+ (R08385, EC 1.2.1.36). Catalysed by retinal dehydrogenase: ALDH1A1, ALDH1A2, ALDH1A3.
- 9-cis-Retinol <=> 9-cis-Retinal. 9-cis-Retinol + NADP+ <=> 9-cis-Retinal + NADPH + H+ (R08383, EC 1.1.1.-). Catalysed by retinol dehydrogenase 12: 121349569.
- Allopregnanolone <=> 5alpha-Pregnane-3alpha,17alpha-diol-20-one. Allopregnanolone + [Reduced NADPH---hemoprotein reductase] + Oxygen <=> 5alpha-Pregnane-3alpha,17alpha-diol-20-one + [Oxidized NADPH---hemoprotein reductase] + H2O (R13213, EC 1.14.14.19). Catalysed by steroid 17alpha-monooxygenase / 17alpha-hydroxyprogesterone deacetylase: 121350302.
- N-Acetyl-D-galactosamine <=> N-Acetyl-alpha-D-galactosamine 1-phosphate. N-Acetyl-D-galactosamine + ATP <=> N-Acetyl-alpha-D-galactosamine 1-phosphate + ADP (R08967, EC 2.7.1.157). Catalysed by N-acetylgalactosamine kinase: GALK2 (121354557).
- Links Long-chain acyl-CoA and CoA. Long-chain acyl-CoA + H2O <=> Long-chain fatty acid + CoA (R09450, EC 3.1.2.2). Catalysed by acyl-coenzyme A thioesterase 1/2/4: 121349418, 121349419, 121349483; acyl-coenzyme A thioesterase THEM4: 121360148; acyl-coenzyme A thioesterase 7: ACOT7; acyl-coenzyme A thioesterase MBLAC2: MBLAC2 (121350414).
- Phosphatidylinositol-3,4,5-trisphosphate <=> 1-Phosphatidyl-1D-myo-inositol 3,4-bisphosphate. Phosphatidylinositol-3,4,5-trisphosphate + H2O <=> 1-Phosphatidyl-1D-myo-inositol 3,4-bisphosphate + Orthophosphate (R09827, EC 3.1.3.36, 3.1.3.86). Catalysed by inositol polyphosphate 5-phosphatase INPP5B/F: INPP5B, OCRL; phosphatidylinositol-3,4,5-trisphosphate 5-phosphatase 1: INPP5D (121353600); phosphatidylinositol-3,4,5-trisphosphate 5-phosphatase 2: INPPL1 (121354720), 121363076; inositol polyphosphate 5-phosphatase INPP5E: INPP5E; synaptojanin: SYNJ2, SYNJ1.
- Leukotriene C4 <=> Leukotriene D4. Leukotriene C4 + H2O <=> Leukotriene D4 + L-Glutamate (R09875, EC 3.4.19.14). Catalysed by gamma-glutamyltranspeptidase / glutathione hydrolase / leukotriene-C4 hydrolase: GGT1, GGT5.
- 2,3-Epoxymenaquinone <=> Menaquinol. 2,3-Epoxymenaquinone + Gla protein + H2O <=> Menaquinol + Gla protein precursor + CO2 + Oxygen (R09991, EC 4.1.1.90). Catalysed by vitamin K-dependent gamma-carboxylase: GGCX.
- 2,3-Epoxymenaquinone <=> Menaquinone. 2,3-Epoxymenaquinone + Dithiothreitol <=> Menaquinone + Oxidized dithiothreitol + H2O (R09992, EC 1.17.4.4). Catalysed by vitamin-K-epoxide reductase (warfarin-sensitive): 121352738, VKORC1L1.
- Linamarin <=> Acetone cyanohydrin. Linamarin + H2O <=> Acetone cyanohydrin + beta-D-Glucose (R10040, EC 3.2.1.21). Catalysed by beta-glucosidase: 121360009.
- N-Acetylaspartylglutamylglutamate <=> N-Acetylaspartylglutamate. N-Acetylaspartylglutamylglutamate + H2O <=> N-Acetylaspartylglutamate + L-Glutamate (R10688, EC 3.4.17.21). Catalysed by glutamate carboxypeptidase II (folate hydrolase 1): 121362303.
- N-Acetylaspartylglutamate <=> N-Acetyl-L-aspartate. ATP + N-Acetyl-L-aspartate + L-Glutamate <=> ADP + Orthophosphate + N-Acetylaspartylglutamate (R10678, EC 6.3.2.41). Catalysed by beta-citrylglutamate/N-acetylaspartylglutamate synthase: RIMKLB.
- N-Acetylaspartylglutamate <=> N-Acetyl-L-aspartate. N-Acetylaspartylglutamate + H2O <=> N-Acetyl-L-aspartate + L-Glutamate (R10687, EC 3.4.17.21). Catalysed by glutamate carboxypeptidase II (folate hydrolase 1): 121362303.
- Very-long-chain (3R)-3-hydroxyacyl-CoA <=> Very-long-chain 3-oxoacyl-CoA. Very-long-chain (3R)-3-hydroxyacyl-CoA + NADP+ <=> Very-long-chain 3-oxoacyl-CoA + NADPH + H+ (R10826, EC 1.1.1.330). Catalysed by 17beta-estradiol 17-dehydrogenase / very-long-chain 3-oxoacyl-CoA reductase: HSD17B12.
- Very-long-chain (3R)-3-hydroxyacyl-CoA <=> Very-long-chain trans-2,3-dehydroacyl-CoA. Very-long-chain (3R)-3-hydroxyacyl-CoA <=> Very-long-chain trans-2,3-dehydroacyl-CoA + H2O (R10827, EC 4.2.1.134). Catalysed by very-long-chain (3R)-3-hydroxyacyl-CoA dehydratase: HACD3 (121354388), HACD2 (121356540), HACD4 (121363353), HACD1 (121364055).
- 1-Phosphatidyl-1D-myo-inositol 3,5-bisphosphate <=> 1-Phosphatidyl-1D-myo-inositol 5-phosphate. 1-Phosphatidyl-1D-myo-inositol 3,5-bisphosphate + H2O <=> 1-Phosphatidyl-1D-myo-inositol 5-phosphate + Orthophosphate (R10928, EC 3.1.3.95). Catalysed by myotubularin: MTM1; myotubularin-related protein 1/2: MTMR1 (121363077), MTMR2 (121364210); myotubularin-related protein 3/4: MTMR4 (121362956), MTMR3 (121365061); myotubularin-related protein 6/7/8: MTMR7 (121360283), MTMR8 (121362817), MTMR6 (121364155); myotubularin-related protein 14: MTMR14 (121350604).
- 1-Phosphatidyl-1D-myo-inositol 5-phosphate <=> 1-Phosphatidyl-D-myo-inositol 4,5-bisphosphate. ATP + 1-Phosphatidyl-1D-myo-inositol 5-phosphate <=> ADP + 1-Phosphatidyl-D-myo-inositol 4,5-bisphosphate (R05803, EC 2.7.1.149). Catalysed by 1-phosphatidylinositol-5-phosphate 4-kinase: PIP4K2B (121355846), 121358518, PIP4K2A (121365223).
- (S)-2-Aminobutanoate <=> 2-Oxobutanoate. (S)-2-Aminobutanoate + 2-Oxoglutarate <=> 2-Oxobutanoate + L-Glutamate (R10991, EC 2.6.1.42). Catalysed by branched-chain amino acid aminotransferase: BCAT1.
- (S)-2-Aminobutanoate <=> 2-Oxobutanoate. L-Alanine + 2-Oxobutanoate <=> Pyruvate + (S)-2-Aminobutanoate (R10992, EC 2.6.1.44). Catalysed by alanine-glyoxylate transaminase / (R)-3-amino-2-methylpropionate-pyruvate transaminase: AGXT2.
- (S)-2-Aminobutanoate <=> gamma-L-Glutamyl-L-2-aminobutyrate. ATP + L-Glutamate + (S)-2-Aminobutanoate <=> ADP + Orthophosphate + gamma-L-Glutamyl-L-2-aminobutyrate (R10993, EC 6.3.2.2). Catalysed by glutamate---cysteine ligase catalytic subunit: GCLC; glutamate---cysteine ligase regulatory subunit: GCLM.
- gamma-L-Glutamyl-L-2-aminobutyrate <=> Ophthalmate. ATP + gamma-L-Glutamyl-L-2-aminobutyrate + Glycine <=> ADP + Orthophosphate + Ophthalmate (R10994, EC 6.3.2.3). Catalysed by glutathione synthase: GSS.
- 1-Phosphatidyl-1D-myo-inositol 3,5-bisphosphate <=> 1-Phosphatidyl-1D-myo-inositol 3-phosphate. 1-Phosphatidyl-1D-myo-inositol 3,5-bisphosphate + H2O <=> 1-Phosphatidyl-1D-myo-inositol 3-phosphate + Orthophosphate (R12124, EC 3.1.3.-). Catalysed by phosphatidylinositol 3,5-bisphosphate 5-phosphatase: FIG4 (121359297).
- Polyprenol <=> Dolichol. Dolichol + NADP+ <=> Polyprenol + NADPH + H+ (R12299, EC 1.3.1.94). Catalysed by 3-oxo-5-alpha-steroid 4-dehydrogenase 3 / polyprenol reductase: SRD5A3.
- Dolichol <=> Dolichyl phosphate. CTP + Dolichol <=> CDP + Dolichyl phosphate (R01018, EC 2.7.1.108). Catalysed by dolichol kinase: DOLK (121357658).
- Dolichol <=> Dolichal. Dolichol + NADP+ <=> Dolichal + NADPH + H+ (R13403, EC 1.1.1.441). Catalysed by polyprenol dehydrogenase [NAD(P)H]: DHRSX (121354106).
- Dolichal <=> ditrans,polycis-Polyprenal. Dolichal + NADP+ <=> ditrans,polycis-Polyprenal + NADPH + H+ (R13444, EC 1.3.1.94). Catalysed by 3-oxo-5-alpha-steroid 4-dehydrogenase 3 / polyprenol reductase: SRD5A3.
- C22972 <=> C22966 + Hexadecanoic acid. C22972 + H2O <=> C22966 + Hexadecanoic acid (R12687, EC 3.-.-.-). Catalysed by GPI inositol-deacylase: PGAP1.
- C22966 <=> C22967. C22966 + H2O <=> C22967 + Unsaturated fatty acid (R13395, EC 3.1.1.-). Catalysed by post-GPI attachment to proteins factor 3: PGAP3.
- Daidzin <=> Daidzein. Daidzin + H2O <=> Daidzein + beta-D-Glucose (R13051, EC 3.2.1.21). Catalysed by beta-glucosidase: 121360009.
- Globo-H <=> Globo-A. Globo-H + UDP-N-acetyl-D-galactosamine <=> Globo-A + UDP (R13171, EC 2.4.1.40). Catalysed by histo-blood group ABO system transferase: 121351121, 121354041.
- Globo-H <=> Globo-B. Globo-H + UDP-D-galactose <=> Globo-B + UDP (R13172, EC 2.4.1.37). Catalysed by histo-blood group ABO system transferase: 121351121, 121354041.
- 5alpha-Pregnane-3,20-dione <=> 5alpha-Pregnan-17alpha-ol-3,20-dione. 5alpha-Pregnane-3,20-dione + [Reduced NADPH---hemoprotein reductase] + Oxygen <=> 5alpha-Pregnan-17alpha-ol-3,20-dione + [Oxidized NADPH---hemoprotein reductase] + H2O (R13212, EC 1.14.14.19). Catalysed by steroid 17alpha-monooxygenase / 17alpha-hydroxyprogesterone deacetylase: 121350302.
- (GlcN)1 (Man)3 (EtN)2 (P)2 (protein)1 (Ino-P)1 <=> (GalNAc)1 (GlcN)1 (Man)3 (EtN)2 (P)2 (protein)1 (Ino-P)1. UDP-N-acetyl-D-galactosamine + G13046 <=> UDP + G13350 (R13390). Catalysed by post-GPI attachment to proteins factor 4: PGAP4 (121358146).
- Polyprenol <=> ditrans,polycis-Polyprenal. Polyprenol + NAD+ <=> ditrans,polycis-Polyprenal + NADH + H+ (R13402, EC 1.1.1.441). Catalysed by polyprenol dehydrogenase [NAD(P)H]: DHRSX.
- 21-Deoxycortisol <=> 11beta-Hydroxyandrost-4-ene-3,17-dione. 21-Deoxycortisol + [Reduced NADPH---hemoprotein reductase] + Oxygen <=> 11beta-Hydroxyandrost-4-ene-3,17-dione + Acetate + [Oxidized NADPH---hemoprotein reductase] + H2O (R13460, EC 1.14.14.32). Catalysed by steroid 17alpha-monooxygenase / 17alpha-hydroxyprogesterone deacetylase: 121350302.
- Acyl-[acyl-carrier protein] + Malonyl-[acyl-carrier protein] <=> 3-Oxoacyl-[acyl-carrier protein] + CO2 + Acyl-carrier protein (R02768, EC 2.3.1.179). Catalysed by 3-oxoacyl-[acyl-carrier-protein] synthase II: OXSM.

Other genes on the map:
- 121348906: cytochrome b-c1 complex subunit Rieske, mitochondrial [K00411; EC 7.1.1.8]
- CYTB (17674384): cytochrome b [K00412]
- 121349879: ubiquinol-cytochrome c reductase cytochrome c1 subunit [K00413]
- 121351324: ubiquinol-cytochrome c reductase core subunit 1 [K00414]
- 121350716: ubiquinol-cytochrome c reductase core subunit 2 [K00415]
- 121361895: ubiquinol-cytochrome c reductase subunit 6 [K00416]
- 121355409: ubiquinol-cytochrome c reductase subunit 7 [K00417]
- 121365595: ubiquinol-cytochrome c reductase subunit 8 [K00418]
- 121365092: ubiquinol-cytochrome c reductase subunit 9 [K00419]
- 121353373: ubiquinol-cytochrome c reductase subunit 10 [K00420]
- SCD (121350308): stearoyl-CoA desaturase [K00507; EC 1.14.19.1]
- SCD5 (121354023): stearoyl-CoA desaturase 5 [K00507; EC 1.14.19.1]
- 121351711: galactosylgalactosylxylosylprotein 3-beta-glucuronosyltransferase 1-like [K00735; EC 2.4.1.135]
- B3GAT1 (121360616): galactosylgalactosylxylosylprotein 3-beta-glucuronosyltransferase 1 [K00735; EC 2.4.1.135]
- ST6GAL2 (121354112): beta-galactoside alpha-2,6-sialyltransferase 2 [K00779; EC 2.4.3.1]
- ATP4B (121352629): potassium-transporting ATPase subunit beta [K01543; EC 7.2.2.19]
- ATP12A (121360596): potassium-transporting ATPase alpha chain 2 [K01544; EC 7.2.2.19]
- GLCE (121354536): D-glucuronyl C5-epimerase [K01793; EC 5.1.3.17]
- ATP8 (17674380): ATP synthase F0 subunit 8 [K02125]
- ATP6 (17674385): ATP synthase F0 subunit 6 [K02126]
- ATP5PB (121353174): ATP synthase F(0) complex subunit B1, mitochondrial [K02127]
- ATP5MC3 (121356572): ATP synthase F(0) complex subunit C3, mitochondrial [K02128]
- ATP5ME (121355743): ATP synthase subunit e, mitochondrial [K02129]
- ATP5MF (121350598): ATP synthase subunit f, mitochondrial [K02130]
- ATP5PF (121353426): ATP synthase-coupling factor 6, mitochondrial [K02131]
- ATP5F1A (121354815): ATP synthase subunit alpha, mitochondrial [K02132]
- 121363695: F-type H+-transporting ATPase subunit alpha [K02132]
- ATP5F1B (121356372): ATP synthase subunit beta, mitochondrial [K02133; EC 7.1.2.2]
- ATP5F1D (121361596): ATP synthase subunit delta, mitochondrial [K02134]
- ATP5F1E (121359477): ATP synthase subunit epsilon, mitochondrial [K02135]
- ATP5F1C (121362320): ATP synthase subunit gamma, mitochondrial isoform X1 [K02136]
- ATP5PO (121355697): ATP synthase subunit O, mitochondrial [K02137]
- ATP5PD (121363818): ATP synthase subunit d, mitochondrial isoform X1 [K02138]
- ATP6V1H (121356845): V-type proton ATPase subunit H [K02144]
- ATP6V1A (121351537): V-type proton ATPase catalytic subunit A [K02145; EC 7.1.2.2]
- 121360146: V-type proton ATPase catalytic subunit A-like [K02145; EC 7.1.2.2]
- ATP6V0D1 (121348764): V-type proton ATPase subunit d 1 [K02146]
- ATP6V0D2 (121351956): V-type proton ATPase subunit d 2 [K02146]
- ATP6V1B1 (121352042): V-type proton ATPase subunit B, kidney isoform [K02147]
- ATP6V1B2 (121355872): V-type proton ATPase subunit B, brain isoform [K02147]
- ATP6V1C1 (121355431): V-type proton ATPase subunit C 1 [K02148]
- ATP6V1C2 (121359140): V-type proton ATPase subunit C 2 isoform X1 [K02148]
- ATP6V1D (121349429): V-type proton ATPase subunit D [K02149]
- ATP6V1E1 (121362722): V-type proton ATPase subunit E 1 [K02150]
- ATP6V1F (121355081): V-type proton ATPase subunit F [K02151]
- ATP6V1G1 (121357493): V-type proton ATPase subunit G 1 [K02152]
- ATP6V1G3 (121360103): V-type proton ATPase subunit G 3 [K02152]
- ATP6V0E2 (121350137): V-type proton ATPase subunit e 2 [K02153]
- ATP6V0E1 (121365561): V-type proton ATPase subunit e 1 [K02153]
- ATP6V0A1 (121351172): V-type proton ATPase 116 kDa subunit a1 isoform X1 [K02154]
- TCIRG1 (121352329): V-type proton ATPase 116 kDa subunit a3 [K02154]
- ATP6V0A4 (121363532): V-type proton ATPase 116 kDa subunit a [K02154]
- ATP6V0A2 (121364965): V-type proton ATPase 116 kDa subunit a2 [K02154]
- ATP6V0C (121350626): V-type proton ATPase 16 kDa proteolipid subunit [K02155]
- COX1 (17674379): cytochrome c oxidase subunit I [K02256; EC 7.1.1.9]
- 121363396: cytochrome c oxidase assembly protein subunit 11 [K02258]
- 121351722: cytochrome c oxidase assembly protein subunit 17 [K02260]
- COX2 (17674378): cytochrome c oxidase subunit II [K02261]
- COX3 (17674386): cytochrome c oxidase subunit III [K02262]
- 121348945: cytochrome c oxidase subunit 4 [K02263]
- 121351871: cytochrome c oxidase subunit 4 [K02263]
- 121365531: cytochrome c oxidase subunit 5a [K02264]
- 121359961: cytochrome c oxidase subunit 5b [K02265]
- 121365132: cytochrome c oxidase subunit 6a [K02266]
- 121364728: cytochrome c oxidase subunit 6b [K02267]
- 121355425: cytochrome c oxidase subunit 6c [K02268]
- COX7A2L (121358652): cytochrome c oxidase subunit 7a [K02270]
- 121358926: cytochrome c oxidase subunit 7a [K02270]
- 121362870: cytochrome c oxidase subunit 7b [K02271]
- 121350404: cytochrome c oxidase subunit 7c [K02272]
- GNPDA2 (121364639): glucosamine-6-phosphate isomerase 2 isoform X1 [K02564; EC 3.5.99.6]
- GNPDA1 (121365589): glucosamine-6-phosphate isomerase 1 [K02564; EC 3.5.99.6]
- NDST1 (121361325): bifunctional heparan sulfate N-deacetylase/N-sulfotransferase 1 [K02576; EC 3.5.1.-, 2.8.2.8]
- NDST2 (121358204): bifunctional heparan sulfate N-deacetylase/N-sulfotransferase 2 [K02577; EC 3.5.1.-, 2.8.2.8]
- 121353942: bifunctional heparan sulfate N-deacetylase/N-sulfotransferase 3 [K02578; EC 3.5.1.-, 2.8.2.8]
- NDST4 (121349162): bifunctional heparan sulfate N-deacetylase/N-sulfotransferase 4 [K02579; EC 3.5.1.-, 2.8.2.8]
- SLC33A1 (121353767): acetyl-coenzyme A transporter 1 isoform X1 [K03372; EC 2.3.1.-]
- ATP6V0B (121362059): V-type proton ATPase 21 kDa proteolipid subunit [K03661]
- ATP6AP1 (121355763): V-type proton ATPase subunit S1 [K03662]
- ST3GAL6 (121351525): type 2 lactosamine alpha-2,3-sialyltransferase isoform X1 [K03792; EC 2.4.3.6]
- NDUFS4 (121355429): NADH dehydrogenase [ubiquinone] iron-sulfur protein 4, mitochondrial [K03937]
- NDUFS5 (121349959): NADH dehydrogenase [ubiquinone] iron-sulfur protein 5 [K03938]
- NDUFS6 (121358448): NADH dehydrogenase [ubiquinone] iron-sulfur protein 6, mitochondrial [K03939]
- NDUFV3 (121364508): NADH dehydrogenase [ubiquinone] flavoprotein 3, mitochondrial isoform X1 [K03944]
- NDUFA1 (121363060): NADH dehydrogenase [ubiquinone] 1 alpha subcomplex subunit 1 [K03945]
- NDUFA2 (121364620): NADH dehydrogenase [ubiquinone] 1 alpha subcomplex subunit 2 [K03946]
- NDUFA3 (121360573): NADH dehydrogenase [ubiquinone] 1 alpha subcomplex subunit 3 [K03947]
- COXFA4 (121352954): cytochrome c oxidase subunit NDUFA4 [K03948]
- COXFA4L2 (121357469): NADH dehydrogenase [ubiquinone] 1 alpha subcomplex subunit 4-like 2 [K03948]
- NDUFA5 (121355764): NADH dehydrogenase [ubiquinone] 1 alpha subcomplex subunit 5 [K03949]
- NDUFA6 (121361074): NADH dehydrogenase [ubiquinone] 1 alpha subcomplex subunit 6 isoform X1 [K03950]
- NDUFA7 (121352386): NADH dehydrogenase [ubiquinone] 1 alpha subcomplex subunit 7 [K03951]
- NDUFA8 (121362419): NADH dehydrogenase [ubiquinone] 1 alpha subcomplex subunit 8 [K03952]
- NDUFA9 (121349666): NADH dehydrogenase [ubiquinone] 1 alpha subcomplex subunit 9, mitochondrial [K03953]
- NDUFA10 (121352650): NADH dehydrogenase [ubiquinone] 1 alpha subcomplex subunit 10, mitochondrial [K03954]
- NDUFAB1 (121356971): acyl carrier protein, mitochondrial [K03955]
- NDUFA11 (121354658): NADH dehydrogenase [ubiquinone] 1 alpha subcomplex subunit 11 [K03956]
- NDUFB1 (121355975): NADH dehydrogenase [ubiquinone] 1 beta subcomplex subunit 1 [K03957]
- NDUFB2 (121364312): NADH dehydrogenase [ubiquinone] 1 beta subcomplex subunit 2, mitochondrial [K03958]
- NDUFB3 (121356476): NADH dehydrogenase [ubiquinone] 1 beta subcomplex subunit 3 [K03959]
- NDUFB4 (121351648): NADH dehydrogenase [ubiquinone] 1 beta subcomplex subunit 4 [K03960]
- NDUFB5 (121353766): NADH dehydrogenase [ubiquinone] 1 beta subcomplex subunit 5, mitochondrial [K03961]
- NDUFB6 (121350754): NADH dehydrogenase [ubiquinone] 1 beta subcomplex subunit 6 isoform X1 [K03962]
- NDUFB7 (121363361): NADH dehydrogenase [ubiquinone] 1 beta subcomplex subunit 7 [K03963]
- NDUFB8 (121350344): NADH dehydrogenase [ubiquinone] 1 beta subcomplex subunit 8, mitochondrial [K03964]
- NDUFB9 (121349876): NADH dehydrogenase [ubiquinone] 1 beta subcomplex subunit 9 [K03965]
- NDUFB10 (121365849): NADH dehydrogenase [ubiquinone] 1 beta subcomplex subunit 10 [K03966]
- NDUFC1 (121354689): NADH dehydrogenase [ubiquinone] 1 subunit C1, mitochondrial [K03967]
- 121362299: NADH dehydrogenase (ubiquinone) 1 subunit C2 [K03968]
- PIGK (121362183): GPI-anchor transamidase [K05290]
- PIGS (121361821): GPI transamidase component PIG-S [K05291]
- PIGT (121359684): GPI transamidase component PIG-T [K05292]
- PIGU (121365905): phosphatidylinositol glycan anchor biosynthesis class U protein [K05293]
- 121352975: cytochrome c [K08738]
- B4GALNT3 (121362663): beta-1,4-N-acetylgalactosaminyltransferase 3 isoform X1 [K09656; EC 2.4.1.244]
- B4GALNT4 (121352308): N-acetyl-beta-glucosaminyl-glycoprotein 4-beta-N-acetylgalactosaminyltransferase 1 [K09657; EC 2.4.1.244]
- CHST8 (121365947): carbohydrate 4-sulfotransferase 8 [K09672; EC 2.8.2.-]
- CHST9 (121359030): carbohydrate 4-sulfotransferase 9 [K09673; EC 2.8.2.-]
- CHST10 (121354141): carbohydrate sulfotransferase 10 [K09674; EC 2.8.2.-]
- B3GAT2 (121358881): galactosylgalactosylxylosylprotein 3-beta-glucuronosyltransferase 2 [K10157; EC 2.4.1.135]
- FADS1 (121354751): acyl-CoA (8-3)-desaturase isoform X1 [K10224; EC 1.14.19.44]
- 121354752: acyl-CoA (8-3)-desaturase-like [K10224; EC 1.14.19.44]
- 121354755: acyl-CoA (8-3)-desaturase-like [K10224; EC 1.14.19.44]
- NDUFB11 (121357326): NADH dehydrogenase [ubiquinone] 1 beta subcomplex subunit 11, mitochondrial [K11351]
- NDUFA12 (121357176): NADH dehydrogenase [ubiquinone] 1 alpha subcomplex subunit 12 [K11352]
- NDUFA13 (121355570): NADH dehydrogenase [ubiquinone] 1 alpha subcomplex subunit 13 [K11353]
- PDHX (121360936): dihydrolipoamide dehydrogenase-binding protein of pyruvate dehydrogenase complex [K13997]
- 121363795: 6-phosphofructo-2-kinase/fructose-2, 6-bisphosphatase-like [K19028; EC 2.7.1.105, 3.1.3.46]
- PFKFB2 (121349745): 6-phosphofructo-2-kinase/fructose-2, 6-bisphosphatase 2 isoform X1 [K19029; EC 2.7.1.105, 3.1.3.46]
- 121350496: 6-phosphofructo-2-kinase/fructose-2, 6-bisphosphatase 4 isoform X1 [K19030; EC 2.7.1.105, 3.1.3.46]

Modules complete in this genome:
- Steroid hormone biosynthesis, cholesterol => pregnenolone => progesterone (M00107)
- C19/C18-Steroid hormone biosynthesis, pregnenolone => androstenedione => estrone (M00110)
- Serine biosynthesis, glycerate-3P => serine (M00020)
- GABA (gamma-Aminobutyrate) shunt (M00027)
- Thyroid hormone biosynthesis, tyrosine => triiodothyronine/thyroxine (M00043)
- C10-C20 isoprenoid biosynthesis, non-plant eukaryotes (M00367)
- Urea cycle (M00029)
- Methionine degradation (M00035)
- Ubiquinone biosynthesis, eukaryotes, 4-hydroxybenzoate + polyprenyl-PP => ubiquinone (M00128)
- Pyrimidine degradation, uracil => beta-alanine, thymine => 3-aminoisobutanoate (M00046)
- Adenine ribonucleotide biosynthesis, IMP => ADP,ATP (M00049)
- Guanine ribonucleotide biosynthesis, IMP => GDP,GTP (M00050)
- Pyrimidine ribonucleotide biosynthesis, UMP => UDP/UTP,CDP/CTP (M00052)
- Inositol phosphate metabolism, PI=> PIP2 => Ins(1,4,5)P3 => Ins(1,3,4,5)P4 (M00130)
- Inositol phosphate metabolism, Ins(1,3,4,5)P4 => Ins(1,3,4)P3 => myo-inositol (M00131)
- Inositol phosphate metabolism, Ins(1,3,4)P3 => phytate (M00132)
- Polyamine biosynthesis, arginine => ornithine => putrescine (M00134)
- Lysine degradation, lysine => saccharopine => acetoacetyl-CoA (M00032)
- Deoxyribonucleotide biosynthesis, ADP/GDP/CDP/UDP => dATP/dGTP/dCTP/dUTP (M00053)
- Methionine salvage pathway (M00034)
- beta-Oxidation, acyl-CoA synthesis (M00086)
- GABA biosynthesis, eukaryotes, putrescine => GABA (M00135)
- GPI-anchor biosynthesis, core oligosaccharide (M00065)
- Lactosylceramide biosynthesis (M00066)
- C1-unit interconversion, eukaryotes (M00141)
- NADH:ubiquinone oxidoreductase, mitochondria (M00142)
- N-glycan precursor biosynthesis (M00055)
- Glycosaminoglycan biosynthesis, chondroitin sulfate backbone (M00058)
- Glycosaminoglycan biosynthesis, heparan sulfate backbone (M00059)
- Cysteine biosynthesis, homocysteine + serine => cysteine (M00338)
- Melatonin biosynthesis, animals, tryptophan => serotonin => melatonin (M00037)
- Tryptophan metabolism, tryptophan => kynurenine => 2-aminomuconate (M00038)
- Catecholamine biosynthesis, tyrosine => dopamine => noradrenaline => adrenaline (M00042)
- Tyrosine degradation, tyrosine => homogentisate (M00044)
- Histidine degradation, histidine => N-formiminoglutamate => glutamate (M00045)
- Creatine pathway (M00047)
- NADH dehydrogenase (ubiquinone) Fe-S protein/flavoprotein complex, mitochondria (M00143)
- NADH dehydrogenase (ubiquinone) 1 alpha subcomplex (M00146)
- NADH dehydrogenase (ubiquinone) 1 beta subcomplex (M00147)
- Citrate cycle, first carbon oxidation, oxaloacetate => 2-oxoglutarate (M00010)
- Glycolysis, core module involving three-carbon compounds (M00002)
- Gluconeogenesis, oxaloacetate => fructose-6P (M00003)
- Pentose phosphate pathway (Pentose phosphate cycle) (M00004)
- PRPP biosynthesis, ribose-5P => PRPP (M00005)
- Pentose phosphate pathway, oxidative phase, glucose-6P => ribulose-5P (M00006)
- Glycolysis (Embden-Meyerhof pathway), glucose => pyruvate (M00001)
- Glutathione biosynthesis, glutamate => glutathione (M00118)
- Fatty acid elongation in endoplasmic reticulum (M00415)
- Pentose phosphate pathway, non-oxidative phase, fructose-6P => ribose-5P (M00007)
- Cholecalciferol biosynthesis (M00103)
- Glucuronate pathway (uronate pathway) (M00014)
- Proline biosynthesis, glutamate => proline (M00015)
- Coenzyme A biosynthesis, pantothenate => CoA (M00120)
- C5 isoprenoid biosynthesis, mevalonate pathway (M00095)
- Acylglycerol degradation (M00098)
- Sphingosine biosynthesis (M00099)
- Sphingosine degradation (M00100)
- Cholesterol biosynthesis, FPP => cholesterol (M00101)
- Propanoyl-CoA metabolism, propanoyl-CoA => succinyl-CoA (M00741)
- Cytochrome bc1 complex respiratory unit (M00151)
- Cytochrome bc1 complex (M00152)
- Cytochrome c oxidase (M00154)
- UDP-Glc biosynthesis, Glc => UDP-Glc (M00549)
- Betaine biosynthesis, choline => betaine (M00555)
- Glycine cleavage system (M00621)
- Galactose degradation, Leloir pathway, galactose => alpha-D-glucose-1P (M00632)
- UDP-Gal biosynthesis, Gal => UDP-Gal (M00554)
- Sulfoglycolipids biosynthesis, ceramide/1-alkyl-2-acylglycerol => sulfatide/seminolipid (M00067)
- Glycosphingolipid biosynthesis, globo-series, LacCer => Gb4Cer (M00068)
- Glycosphingolipid biosynthesis, ganglio series, LacCer => GT3 (M00069)
- Glycosphingolipid biosynthesis, lacto-series, LacCer => Lc4Cer (M00070)
- Glycosphingolipid biosynthesis, neolacto-series, LacCer => nLc4Cer (M00071)
- N-glycosylation by oligosaccharyltransferase (M00072)
- N-glycan precursor trimming (M00073)
- N-glycan biosynthesis, complex type (M00075)
- Dermatan sulfate degradation (M00076)
- Chondroitin sulfate degradation (M00077)
- V-type ATPase, eukaryotes (M00160)
- Heparan sulfate degradation (M00078)
- Keratan sulfate degradation (M00079)
- Fatty acid biosynthesis, initiation (M00082)
- Fatty acid biosynthesis, elongation (M00083)
- Pyruvate oxidation, pyruvate => acetyl-CoA (M00307)
- Fatty acid elongation in mitochondria (M00085)
- beta-Oxidation (M00087)
- Triacylglycerol biosynthesis (M00089)
- Phosphatidylcholine (PC) biosynthesis, choline => PC (M00090)
- Phosphatidylcholine (PC) biosynthesis, PE => PC (M00091)
- Phosphatidylethanolamine (PE) biosynthesis, ethanolamine => PE (M00092)
- Ceramide biosynthesis (M00094)
- beta-Oxidation, peroxisome, VLCFA (M00861)
- Heme biosynthesis, animals and fungi, glycine => heme (M00868)
- Tetrahydrobiopterin biosynthesis, GTP => BH4 (M00842)
- Arginine biosynthesis, ornithine => arginine (M00844)
- Glycogen degradation, glycogen => glucose-6P (M00855)
- Glycogen biosynthesis, glucose-1P => glycogen/starch (M00854)
- Lipoic acid biosynthesis, eukaryotes, octanoyl-ACP => dihydrolipoyl-H (M00882)
- Lipoic acid biosynthesis, animals and bacteria, octanoyl-ACP => dihydrolipoyl-H => dihydrolipoyl-E2 (M00883)
- Molybdenum cofactor biosynthesis, GTP => molybdenum cofactor (M00880)
- UDP-GlcNAc biosynthesis, eukaryotes, Fru-6P => UDP-GlcNAc (M00892)
- O-glycan biosynthesis, mannose type (core M3) (M00872)
- beta-Oxidation, peroxisome, tri/dihydroxycholestanoyl-CoA => choloyl/chenodeoxycholoyl-CoA (M00862)
- Pyrimidine deoxyribonucleotide biosynthesis, UDP => dTTP (M00938)
- Proline degradation, proline => glutamate (M00970)
- Proline metabolism (M00972)
- Guanine ribonucleotide degradation, GMP => Urate (M00959)
- CMP-Neu5Ac/Neu5Gc biosynthesis, animals, UDP-GlcNAc => CMP-Neu5Ac => CMP-Neu5Gc (M00955)
- Betaine metabolism, animals, betaine => glycine (M00974)
- Adenine ribonucleotide degradation, AMP => Urate (M00958)
- GDP-L-Fuc biosynthesis, GDP-Man => GDP-L-Fuc (M01016)
- GPI-anchor remodeling (M00983)
- UDP-GlcNAc biosynthesis, GlcNAc => UDP-GlcNAc (M01003)
- GDP-Man biosynthesis, Man => GDP-Man (M01015)
- GDP-L-Fuc biosynthesis, L-Fuc => GDP-L-Fuc (M01001)
- GDP-Man biosynthesis, Fru-6P => GDP-Man (M01000)
- C19-Steroid hormone biosynthesis, pregnenolone => testosterone => dihydrotestosterone (M00976)

Related pathways:
- Glycolysis / Gluconeogenesis; Citrate cycle (TCA cycle); Pentose phosphate pathway; Pentose and glucuronate interconversions; Fructose and mannose metabolism; Galactose metabolism; Ascorbate and aldarate metabolism; Fatty acid biosynthesis; Fatty acid elongation; Fatty acid degradation; Steroid biosynthesis; Primary bile acid biosynthesis; Ubiquinone and other terpenoid-quinone biosynthesis; Steroid hormone biosynthesis; Oxidative phosphorylation; Arginine biosynthesis; Purine metabolism; Caffeine metabolism; Pyrimidine metabolism; Alanine, aspartate and glutamate metabolism; Glycine, serine and threonine metabolism; Cysteine and methionine metabolism; Valine, leucine and isoleucine degradation; Valine, leucine and isoleucine biosynthesis; Lysine degradation; Arginine and proline metabolism; Histidine metabolism; Tyrosine metabolism; Phenylalanine metabolism; Tryptophan metabolism; Phenylalanine, tyrosine and tryptophan biosynthesis; beta-Alanine metabolism; Taurine and hypotaurine metabolism; Phosphonate and phosphinate metabolism; Selenocompound metabolism; D-Amino acid metabolism; Glutathione metabolism; Starch and sucrose metabolism; N-Glycan biosynthesis; Other glycan degradation; Mucin type O-glycan biosynthesis; Various types of N-glycan biosynthesis; Other types of O-glycan biosynthesis; Mannose type O-glycan biosynthesis; Amino sugar and nucleotide sugar metabolism; Neomycin, kanamycin and gentamicin biosynthesis; Glycosaminoglycan degradation; Glycosaminoglycan biosynthesis - chondroitin sulfate / dermatan sulfate; Glycosaminoglycan biosynthesis - keratan sulfate; Glycosaminoglycan biosynthesis - heparan sulfate / heparin; Biosynthesis of various nucleotide sugars; Glycerolipid metabolism; Inositol phosphate metabolism; Glycosylphosphatidylinositol (GPI)-anchor biosynthesis; Glycerophospholipid metabolism; Ether lipid metabolism; Arachidonic acid metabolism; Linoleic acid metabolism; alpha-Linolenic acid metabolism; Sphingolipid metabolism; Glycosphingolipid biosynthesis - lacto and neolacto series; Glycosphingolipid biosynthesis - globo and isoglobo series; Glycosphingolipid biosynthesis - ganglio series; Pyruvate metabolism; Glyoxylate and dicarboxylate metabolism; Propanoate metabolism; Butanoate metabolism; C5-Branched dibasic acid metabolism; One carbon pool by folate; Thiamine metabolism; Riboflavin metabolism; Vitamin B6 metabolism; Nicotinate and nicotinamide metabolism; Pantothenate and CoA biosynthesis; Biotin metabolism; Lipoic acid metabolism; Folate biosynthesis; Retinol metabolism; Porphyrin metabolism; Terpenoid backbone biosynthesis; Nitrogen metabolism; Sulfur metabolism; Metabolism of xenobiotics by cytochrome P450; Drug metabolism - cytochrome P450; Drug metabolism - other enzymes; Biosynthesis of unsaturated fatty acids
